One subsystem of metaCycRxns (SysBioChalmers/RAVEN), a genome-scale metabolic model of an organism or community that the file does not name: 4 reactions.

1. Palmitoyl-CoA:L-serine C-palmitoyltransferase (decarboxylating), EC 2.3.1.50
   Palmitoyl-CoA + H+ + L-Serine => CO2 + CoA + 3-Dehydrosphinganine

2. Sphinganine:NADP+ 3-oxidoreductase, EC 1.1.1.102
   3-Dehydrosphinganine + NADPH + H+ => Sphinganine + NADP

3. RXN-7792, EC 2.3.1.24
   ACYL-COA + Sphinganine => CoA + CPD3DJ-82 + H+

4. RXN-16332, EC 1.14.19.17
   CPD3DJ-82 + 2 FERROCYTOCHROME-B5 + O2 + 2 H+ => 2 Cytochromes-B-Oxidized + Ceramide + 2 H2O
   Evidence: PMID 9312549

Subsystem: ceramide de novo biosynthesis